A KEGG organism pathway
Organism: Falco peregrinus (peregrine falcon) (Eukaryotes > Animals > Birds > Falconiformes) (part 10 of 12)
The steps and any description are KEGG's general ones. This genome's genes are matched to them by orthology.

## Further reactions
L-Adrenaline <=> L-Metanephrine. S-Adenosyl-L-methionine + L-Adrenaline <=> S-Adenosyl-L-homocysteine + L-Metanephrine (R02920, EC 2.1.1.6). Catalysed by catechol O-methyltransferase: COMT, TOMT.
L-Metanephrine <=> 3-Methoxy-4-hydroxyphenylglycolaldehyde. L-Metanephrine + H2O + Oxygen <=> 3-Methoxy-4-hydroxyphenylglycolaldehyde + Hydrogen peroxide + Methylamine (R04894, EC 1.4.3.4). Catalysed by monoamine oxidase: MAOB, MAOA.
3-Methoxy-4-hydroxyphenylglycolaldehyde <=> 3-Methoxy-4-hydroxymandelate. 3-Methoxy-4-hydroxyphenylglycolaldehyde + NAD+ + H2O <=> 3-Methoxy-4-hydroxymandelate + NADH + H+ (R04891, EC 1.2.1.5). Catalysed by aldehyde dehydrogenase (NAD(P)+): ALDH3B1, 101920028.
3-Methoxy-4-hydroxyphenylglycolaldehyde <=> 3-Methoxy-4-hydroxymandelate. 3-Methoxy-4-hydroxyphenylglycolaldehyde + NADP+ + H2O <=> 3-Methoxy-4-hydroxymandelate + NADPH + H+ (R04892, EC 1.2.1.5). Catalysed by aldehyde dehydrogenase (NAD(P)+): ALDH3B1, 101920028.
3,4-Dihydroxymandelaldehyde <=> 3,4-Dihydroxyphenylethyleneglycol. 3,4-Dihydroxyphenylethyleneglycol + NAD+ <=> 3,4-Dihydroxymandelaldehyde + NADH + H+ (R04880, EC 1.1.1.1). Catalysed by S-(hydroxymethyl)glutathione dehydrogenase / alcohol dehydrogenase: ADH5; alcohol dehydrogenase 1/7: 101914499.
3,4-Dihydroxyphenylethyleneglycol <=> 3-Methoxy-4-hydroxyphenylethyleneglycol. S-Adenosyl-L-methionine + 3,4-Dihydroxyphenylethyleneglycol <=> S-Adenosyl-L-homocysteine + 3-Methoxy-4-hydroxyphenylethyleneglycol (R04881, EC 2.1.1.6). Catalysed by catechol O-methyltransferase: COMT, TOMT.
3,4-Dihydroxymandelaldehyde <=> 3,4-Dihydroxymandelate. 3,4-Dihydroxymandelaldehyde + NAD+ + H2O <=> 3,4-Dihydroxymandelate + NADH + H+ (R04882, EC 1.2.1.5). Catalysed by aldehyde dehydrogenase (NAD(P)+): ALDH3B1, 101920028.
3,4-Dihydroxymandelate <=> 3-Methoxy-4-hydroxymandelate. S-Adenosyl-L-methionine + 3,4-Dihydroxymandelate <=> S-Adenosyl-L-homocysteine + 3-Methoxy-4-hydroxymandelate (R04887, EC 2.1.1.6). Catalysed by catechol O-methyltransferase: COMT, TOMT.
3,4-Dihydroxymandelaldehyde <=> 3,4-Dihydroxymandelate. 3,4-Dihydroxymandelaldehyde + NADP+ + H2O <=> 3,4-Dihydroxymandelate + NADPH + H+ (R04883, EC 1.2.1.5). Catalysed by aldehyde dehydrogenase (NAD(P)+): ALDH3B1, 101920028.
L-Noradrenaline <=> L-Normetanephrine. S-Adenosyl-L-methionine + L-Noradrenaline <=> S-Adenosyl-L-homocysteine + L-Normetanephrine (R02534, EC 2.1.1.6). Catalysed by catechol O-methyltransferase: COMT, TOMT.
L-Normetanephrine <=> 3-Methoxy-4-hydroxyphenylglycolaldehyde. L-Normetanephrine + H2O + Oxygen <=> 3-Methoxy-4-hydroxyphenylglycolaldehyde + Ammonia + Hydrogen peroxide (R04893, EC 1.4.3.4). Catalysed by monoamine oxidase: MAOB, MAOA.
L-Glutamate 5-semialdehyde <=> L-Glutamate. L-Glutamate 5-semialdehyde + NAD+ + H2O <=> L-Glutamate + NADH + H+ (R00245, EC 1.2.1.88). Catalysed by 1-pyrroline-5-carboxylate dehydrogenase: ALDH4A1.
3'-Phosphoadenylyl sulfate <=> Adenylyl sulfate. 3'-Phosphoadenylyl sulfate + H2O <=> Adenylyl sulfate + Orthophosphate (R00508, EC 3.1.3.7). Catalysed by 3'(2'), 5'-bisphosphate nucleotidase: BPNT1 (101917179); Golgi-resident PAP phosphatase: BPNT2 (101913553).
D-Galactose <=> Galactitol. D-Galactose + NADH + H+ <=> Galactitol + NAD+ (R01093, EC 1.1.1.21). Catalysed by aldehyde reductase: 101917917, 101918099, 101918278.
D-Galactose <=> Galactitol. D-Galactose + NADPH + H+ <=> Galactitol + NADP+ (R01095, EC 1.1.1.21). Catalysed by aldehyde reductase: 101917917, 101918099, 101918278.
UDP-alpha-D-galactose <=> Lactose. UDP-alpha-D-galactose + D-Glucose <=> UDP + Lactose (R00503, EC 2.4.1.22). Catalysed by beta-1,4-galactosyltransferase 1: B4GALT1; beta-1,4-galactosyltransferase 2: B4GALT2.
Lactose <=> alpha-D-Glucose + D-Galactose. Lactose + H2O <=> alpha-D-Glucose + D-Galactose (R01678, EC 3.2.1.108, 3.2.1.23). Catalysed by lactase-phlorizin hydrolase: LCT (101921531); beta-galactosidase: GLB1.
Raffinose <=> Sucrose. Raffinose + H2O <=> D-Galactose + Sucrose (R01103, EC 3.2.1.22). Catalysed by alpha-galactosidase: GLA (101911219).
Melibiose <=> D-Glucose. Melibiose + H2O <=> D-Galactose + D-Glucose (R01101, EC 3.2.1.22). Catalysed by alpha-galactosidase: GLA.
D-Gal alpha 1->6D-Gal alpha 1->6D-Glucose <=> D-Galactose. D-Gal alpha 1->6D-Gal alpha 1->6D-Glucose + H2O <=> D-Galactose + Melibiose (R05549, EC 3.2.1.22). Catalysed by alpha-galactosidase: GLA.
Raffinose <=> Stachyose. Stachyose + H2O <=> Raffinose + D-Galactose (R03634, EC 3.2.1.22). Catalysed by alpha-galactosidase: GLA.
1-Alkyl-2-acylglycerol <=> 1-Alkyl-2-acylglycerophosphoethanolamine. CDP-ethanolamine + 1-Alkyl-2-acylglycerol <=> CMP + 1-Alkyl-2-acylglycerophosphoethanolamine (R06364, EC 2.7.8.1). Catalysed by ethanolaminephosphotransferase: 101914189, SELENOI; choline/ethanolamine phosphotransferase: CEPT1.
sn-Glycerol 3-phosphate <=> Glycerone phosphate. sn-Glycerol 3-phosphate + NAD+ <=> Glycerone phosphate + NADH + H+ (R00842, EC 1.1.1.8). Catalysed by glycerol-3-phosphate dehydrogenase (NAD+): GPD1 (101911770), GPD1L (101914130), 101923280.
sn-Glycerol 3-phosphate <=> Glycerol. ATP + Glycerol <=> ADP + sn-Glycerol 3-phosphate (R00847, EC 2.7.1.30). Catalysed by glycerol kinase: GK (101922294).
sn-Glycerol 3-phosphate <=> Glycerone phosphate. sn-Glycerol 3-phosphate + FAD <=> Glycerone phosphate + FADH2 (R00848, EC 1.1.5.3). Catalysed by glycerol-3-phosphate dehydrogenase: GPD2 (101912742).
Acylglycerone phosphate <=> O-Alkylglycerone phosphate. Acylglycerone phosphate + Long-chain alcohol <=> O-Alkylglycerone phosphate + Long-chain acid anion (R04311, EC 2.5.1.26). Catalysed by alkyldihydroxyacetonephosphate synthase: AGPS (101920772).
1-Alkyl-2-acetyl-sn-glycerol <=> 2-Acetyl-1-alkyl-sn-glycero-3-phosphocholine. CDP-choline + 1-Alkyl-2-acetyl-sn-glycerol <=> CMP + 2-Acetyl-1-alkyl-sn-glycero-3-phosphocholine (R04321, EC 2.7.8.2). Catalysed by diacylglycerol cholinephosphotransferase: CHPT1; choline/ethanolamine phosphotransferase: CEPT1.
2-Acetyl-1-alkyl-sn-glycero-3-phosphocholine <=> 1-Organyl-2-lyso-sn-glycero-3-phosphocholine. Acetyl-CoA + 1-Organyl-2-lyso-sn-glycero-3-phosphocholine <=> CoA + 2-Acetyl-1-alkyl-sn-glycero-3-phosphocholine (R03437, EC 2.3.1.67). Catalysed by lysophosphatidylcholine acyltransferase / lyso-PAF acetyltransferase: LPCAT2 (101911522), LPCAT1 (101912706).
1-Organyl-2-lyso-sn-glycero-3-phosphocholine <=> 1-Radyl-2-acyl-sn-glycero-3-phosphocholine. Acyl-CoA + 1-Organyl-2-lyso-sn-glycero-3-phosphocholine <=> CoA + 1-Radyl-2-acyl-sn-glycero-3-phosphocholine (R03438, EC 2.3.1.23). Catalysed by lysophosphatidylcholine acyltransferase / lyso-PAF acetyltransferase: LPCAT2, LPCAT1.
1-Organyl-2-lyso-sn-glycero-3-phosphocholine <=> 1-Radyl-2-acyl-sn-glycero-3-phosphocholine. 1-Radyl-2-acyl-sn-glycero-3-phosphocholine + H2O <=> 1-Organyl-2-lyso-sn-glycero-3-phosphocholine + Carboxylate (R07387, EC 3.1.1.4). Catalysed by secretory phospholipase A2: PLA2G1B, 101916058, PLA2G12A, 101923379, 101923767, PLA2G12B, PLA2G10; phospholipase B1, membrane-associated: PLB1; cytosolic phospholipase A2: PLA2G4C, PLA2G4A, 101920043, 101922121, PLA2G4B, 101924845, PLA2G4E, PLA2G4F; calcium-independent phospholipase A2: PLA2G6.
2-Acetyl-1-alkyl-sn-glycero-3-phosphocholine <=> 1-Organyl-2-lyso-sn-glycero-3-phosphocholine. 2-Acetyl-1-alkyl-sn-glycero-3-phosphocholine + H2O <=> 1-Organyl-2-lyso-sn-glycero-3-phosphocholine + Acetate (R04452, EC 3.1.1.47). Catalysed by platelet-activating factor acetylhydrolase: PAFAH2 (101917396), PLA2G7 (101919428); platelet-activating factor acetylhydrolase IB subunit alpha: PAFAH1B1 (101915670); platelet-activating factor acetylhydrolase IB subunit beta/gamma: PAFAH1B2 (101923595).
1,2-Diacyl-sn-glycerol <=> Phosphatidate. ATP + 1,2-Diacyl-sn-glycerol <=> ADP + Phosphatidate (R02240, EC 2.7.1.107). Catalysed by diacylglycerol kinase (ATP): DGKB (101911132), 101912681, DGKD (101914044), DGKZ (101915215), DGKQ (101918153), DGKH (101918541), DGKI (101919322), DGKE (101921608), 101924892.
N-Acetyl-D-glucosamine 6-phosphate <=> D-Glucosamine 6-phosphate. N-Acetyl-D-glucosamine 6-phosphate + H2O <=> D-Glucosamine 6-phosphate + Acetate (R02059, EC 3.5.1.25). Catalysed by N-acetylglucosamine-6-phosphate deacetylase: AMDHD2 (101917307).
cis-4-Hydroxy-D-proline <=> 1-Pyrroline-4-hydroxy-2-carboxylate. cis-4-Hydroxy-D-proline + Oxygen <=> 1-Pyrroline-4-hydroxy-2-carboxylate + Hydrogen peroxide (R04221, EC 1.4.3.3). Catalysed by D-amino-acid oxidase: DAO.
3-(Methylthio)propanoate <=> 1,2-Dihydroxy-5-(methylthio)pent-1-en-3-one. 1,2-Dihydroxy-5-(methylthio)pent-1-en-3-one + Oxygen <=> 3-(Methylthio)propanoate + Formate + CO (R07363, EC 1.13.11.53). Catalysed by 1,2-dihydroxy-3-keto-5-methylthiopentene dioxygenase: ADI1.
Ethylene oxide <=> Ethylene glycol. Ethylene oxide + H2O <=> Ethylene glycol (R05842, EC 3.3.2.10). Catalysed by soluble epoxide hydrolase / lipid-phosphate phosphatase: EPHX2 (101922601).
Phytic acid <=> 1-Diphosinositol pentakisphosphate. ATP + Phytic acid <=> ADP + 1-Diphosinositol pentakisphosphate (R05799, EC 2.7.4.24). Catalysed by inositol-hexakisphosphate/diphosphoinositol-pentakisphosphate 1-kinase: PPIP5K1 (101912634), PPIP5K2 (101918574).
1-Diphosinositol pentakisphosphate <=> 1D-myo-Inositol 1,5-bis(diphosphate) 2,3,4,6-tetrakisphosphate. ATP + 1-Diphosinositol pentakisphosphate <=> ADP + 1D-myo-Inositol 1,5-bis(diphosphate) 2,3,4,6-tetrakisphosphate (R10548, EC 2.7.4.21). Catalysed by inositol-hexakisphosphate 5-kinase: IP6K3 (101911466), IP6K1 (101916399), IP6K2 (101917372).
Phytic acid <=> 5-PP-InsP5. ATP + Phytic acid <=> ADP + 5-PP-InsP5 (R09087, EC 2.7.4.21). Catalysed by inositol-hexakisphosphate 5-kinase: IP6K3, IP6K1, IP6K2.
5-PP-InsP5 <=> 1D-myo-Inositol 1,5-bis(diphosphate) 2,3,4,6-tetrakisphosphate. ATP + 5-PP-InsP5 <=> ADP + 1D-myo-Inositol 1,5-bis(diphosphate) 2,3,4,6-tetrakisphosphate (R08964, EC 2.7.4.24). Catalysed by inositol-hexakisphosphate/diphosphoinositol-pentakisphosphate 1-kinase: PPIP5K1, PPIP5K2.
Calcidiol <=> Secalciferol. Calcidiol + 2 Reduced adrenal ferredoxin + 2 H+ + Oxygen <=> Secalciferol + 2 Oxidized adrenal ferredoxin + H2O (R09516, EC 1.14.15.16). Catalysed by vitamin D3 24-hydroxylase: 101919538.
Calcitriol <=> Calcitetrol. Calcitriol + 2 Reduced adrenal ferredoxin + 2 H+ + Oxygen <=> Calcitetrol + 2 Oxidized adrenal ferredoxin + H2O (R09515, EC 1.14.15.16). Catalysed by vitamin D3 24-hydroxylase: 101919538.
1-Acylglycerol <=> 1-Acyl-sn-glycerol 3-phosphate. ATP + 1-Acylglycerol <=> ADP + 1-Acyl-sn-glycerol 3-phosphate (R02757, EC 2.7.1.94). Catalysed by acylglycerol kinase: AGK (101923139).
1-Acylglycerol <=> 1,2-Diacyl-sn-glycerol. Acyl-CoA + 1-Acylglycerol <=> CoA + 1,2-Diacyl-sn-glycerol (R03755, EC 2.3.1.22). Catalysed by 2-acylglycerol O-acyltransferase 2: MOGAT2 (101921029); 2-acylglycerol O-acyltransferase 1: MOGAT1 (101922229).
1-Acylglycerol <=> 1,2-Diacyl-sn-glycerol. 2,3-Dehydroacyl-CoA + 1-Acylglycerol <=> CoA + 1,2-Diacyl-sn-glycerol (R03756, EC 2.3.1.22). Catalysed by 2-acylglycerol O-acyltransferase 2: MOGAT2; 2-acylglycerol O-acyltransferase 1: MOGAT1.
Lactosylceramide <=> Globotriaosylceramide. H2O + Globotriaosylceramide <=> D-Galactose + Lactosylceramide (R05961, EC 3.2.1.22). Catalysed by alpha-galactosidase: GLA.
Globotriaosylceramide <=> Globoside. H2O + Globoside <=> N-Acetyl-D-galactosamine + Globotriaosylceramide (R05963, EC 3.2.1.52). Catalysed by hexosaminidase: HEXA, HEXB.
Globoside <=> Galactosylgloboside. UDP-D-galactose + Globoside <=> UDP + Galactosylgloboside (R05964, EC 2.4.1.-). Catalysed by beta-1,3-galactosyltransferase 5: B3GALT5.
Galactosylgloboside <=> Monosialylgalactosylgloboside. CMP-N-acetylneuraminate + Galactosylgloboside <=> CMP + Monosialylgalactosylgloboside (R05967, EC 2.4.3.2). Catalysed by beta-galactoside alpha-2,3-sialyltransferase (sialyltransferase 4A): ST3GAL1; beta-galactoside alpha-2,3-sialyltransferase (sialyltransferase 4B): ST3GAL2.
Monosialylgalactosylgloboside <=> V3(NeuAc)2-Gb5Cer. Monosialylgalactosylgloboside + CMP-N-acetylneuraminate <=> V3(NeuAc)2-Gb5Cer + CMP (R13175, EC 2.4.3.8). Catalysed by alpha-N-acetylneuraminate alpha-2,8-sialyltransferase (sialyltransferase 8A): ST8SIA1.
Globoside <=> IV4-alpha-Gal-Gb4Cer. UDP-D-galactose + Globoside <=> UDP + IV4-alpha-Gal-Gb4Cer (R11376, EC 2.4.1.228). Catalysed by lactosylceramide 4-alpha-galactosyltransferase: A4GALT, 101921402.
IV4-alpha-Gal-Gb4Cer <=> NORint. UDP-N-acetyl-D-galactosamine + IV4-alpha-Gal-Gb4Cer <=> UDP + NORint (R11379, EC 2.4.1.79). Catalysed by galactosylgalactosylglucosylceramide beta-D-acetylgalactosaminyltransferase: B3GALNT1.
NORint <=> NOR2 antigen. UDP-D-galactose + NORint <=> UDP + NOR2 antigen (R11377, EC 2.4.1.228). Catalysed by lactosylceramide 4-alpha-galactosyltransferase: A4GALT, 101921402.
GM1 <=> GD1a. CMP-N-acetylneuraminate + GM1 <=> CMP + GD1a (R05942, EC 2.4.3.2). Catalysed by beta-galactoside alpha-2,3-sialyltransferase (sialyltransferase 4A): ST3GAL1; beta-galactoside alpha-2,3-sialyltransferase (sialyltransferase 4B): ST3GAL2.
GD1a <=> GT1a. CMP-N-acetylneuraminate + GD1a <=> CMP + GT1a (R05943, EC 2.4.3.-). Catalysed by alpha-N-acetyl-neuraminate alpha-2,8-sialyltransferase (sialyltransferase 8E): ST8SIA5.
GM2 <=> GM1. GM1 + H2O <=> GM2 + D-Galactose (R06010, EC 3.2.1.23). Catalysed by beta-galactosidase: GLB1.
GM3 <=> GM2. GM2 + H2O <=> GM3 + N-Acetyl-D-galactosamine (R06004, EC 3.2.1.52). Catalysed by hexosaminidase: HEXA, HEXB.
GD1b <=> GT1b. CMP-N-acetylneuraminate + GD1b <=> CMP + GT1b (R05949, EC 2.4.3.2). Catalysed by beta-galactoside alpha-2,3-sialyltransferase (sialyltransferase 4A): ST3GAL1; beta-galactoside alpha-2,3-sialyltransferase (sialyltransferase 4B): ST3GAL2.
GT1b <=> GQ1b. CMP-N-acetylneuraminate + GT1b <=> CMP + GQ1b (R05950, EC 2.4.99.-). Catalysed by alpha-N-acetyl-neuraminate alpha-2,8-sialyltransferase (sialyltransferase 8E): ST8SIA5.
Choline phosphate <=> Choline. Choline phosphate + H2O <=> Choline + Orthophosphate (R06871, EC 3.1.3.75). Catalysed by phosphoethanolamine/phosphocholine phosphatase: PHOSPHO1 (101914984).
Phosphatidylethanolamine <=> Phosphatidate. Phosphatidylethanolamine + H2O <=> Ethanolamine + Phosphatidate (R02051, EC 3.1.4.4). Catalysed by phospholipase D1/2: PLD1; phospholipase D3/4: PLD4, PLD3.
Phosphatidylethanolamine <=> Phosphatidylserine. Phosphatidylethanolamine + L-Serine <=> Phosphatidylserine + Ethanolamine (R07376, EC 2.7.8.29). Catalysed by phosphatidylserine synthase 2: PTDSS2 (101915281).
CDP-diacylglycerol <=> Phosphatidylglycerophosphate. CDP-diacylglycerol + sn-Glycerol 3-phosphate <=> CMP + Phosphatidylglycerophosphate (R01801, EC 2.7.8.5). Catalysed by CDP-diacylglycerol---glycerol-3-phosphate 3-phosphatidyltransferase: PGS1 (101917431).
CDP-diacylglycerol + Phosphatidylglycerol <=> Cardiolipin. Phosphatidylglycerol + CDP-diacylglycerol <=> Cardiolipin + CMP (R02030, EC 2.7.8.41). Catalysed by cardiolipin synthase (CMP-forming): CRLS1 (101910510).
D-Glucose 6-phosphate <=> D-Glucose. ATP + D-Glucose <=> ADP + D-Glucose 6-phosphate (R00299, EC 2.7.1.1, 2.7.1.2). Catalysed by hexokinase: HK3, HK1, HKDC1, HK2; glucokinase: GCK.
D-Glucose 6-phosphate <=> D-Glucose. D-Glucose 6-phosphate + H2O <=> D-Glucose + Orthophosphate (R00303, EC 3.1.3.9). Catalysed by glucose-6-phosphatase: G6PC2, G6PC3, G6PC1.
D-Glucose 6-phosphate <=> D-Fructose 6-phosphate (R00771, EC 5.3.1.9). Catalysed by glucose-6-phosphate isomerase: GPI.
D-Glucose 6-phosphate <=> 1D-myo-Inositol 3-phosphate (R07324, EC 5.5.1.4). Catalysed by myo-inositol-1-phosphate synthase: ISYNA1 (101910404).
D-Ornithine <=> 5-Amino-2-oxopentanoic acid. D-Ornithine + H2O + Oxygen <=> 5-Amino-2-oxopentanoic acid + Ammonia + Hydrogen peroxide (R02457, EC 1.4.3.3). Catalysed by D-amino-acid oxidase: DAO.
Lactosylceramide <=> Glucosylceramide. Lactosylceramide + H2O <=> Glucosylceramide + D-Galactose (R03355, EC 3.2.1.23). Catalysed by beta-galactosidase: GLB1.
Asialo-GM1 <=> GM1b. CMP-N-acetylneuraminate + Asialo-GM1 <=> CMP + GM1b (R05957, EC 2.4.3.2). Catalysed by beta-galactoside alpha-2,3-sialyltransferase (sialyltransferase 4A): ST3GAL1; beta-galactoside alpha-2,3-sialyltransferase (sialyltransferase 4B): ST3GAL2.
GM1b <=> GD1c. CMP-N-acetylneuraminate + GM1b <=> CMP + GD1c (R05958). Catalysed by alpha-N-acetyl-neuraminate alpha-2,8-sialyltransferase (sialyltransferase 8E): ST8SIA5.
Lactosylceramide <=> Lactosylceramide sulfate. 3'-Phosphoadenylyl sulfate + Lactosylceramide <=> Adenosine 3',5'-bisphosphate + Lactosylceramide sulfate (R12960, EC 2.8.2.11). Catalysed by galactosylceramide sulfotransferase: GAL3ST1.
Lactosylceramide sulfate <=> Gangliotriaosylceramide-II3 sulfate. Gangliotriaosylceramide-II3 sulfate + H2O <=> Lactosylceramide sulfate + N-Acetyl-D-galactosamine (R12963, EC 3.2.1.52). Catalysed by hexosaminidase: HEXA, HEXB.
Lactosylceramide <=> Lactosylceramide sulfate. Lactosylceramide sulfate + H2O <=> Lactosylceramide + Sulfate (R12961, EC 3.1.6.8). Catalysed by arylsulfatase A: ARSA.
Glutathione <=> Cys-Gly. Glutathione + H2O <=> Cys-Gly + L-Glutamate (R00494, EC 3.4.19.13). Catalysed by gamma-glutamyltranspeptidase / glutathione hydrolase: GGT7 (101915603); gamma-glutamyltranspeptidase / glutathione hydrolase / leukotriene-C4 hydrolase: GGT1 (101910629), GGT5 (101910798).
Cys-Gly <=> Glycine + L-Cysteine. Cys-Gly + H2O <=> L-Cysteine + Glycine (R00899, EC 3.4.11.1, 3.4.11.2). Catalysed by aminopeptidase N: ANPEP (101913499); cytosol aminopeptidase: LAP3 (101913716).
Glutathione <=> (5-L-Glutamyl)-L-amino acid. Glutathione + L-Amino acid <=> Cys-Gly + (5-L-Glutamyl)-L-amino acid (R01262, EC 2.3.2.2). Catalysed by gamma-glutamyltranspeptidase / glutathione hydrolase: GGT7; gamma-glutamyltranspeptidase / glutathione hydrolase / leukotriene-C4 hydrolase: GGT1, GGT5.
(5-L-Glutamyl)-L-amino acid <=> 5-Oxoproline. (5-L-Glutamyl)-L-amino acid <=> 5-Oxoproline + L-Amino acid (R03749, EC 4.3.2.9). Catalysed by gamma-glutamylcyclotransferase: GGCT.
Glutathione <=> R-S-Glutathione. RX + Glutathione <=> Halide + R-S-Glutathione (R03522, EC 2.5.1.18). Catalysed by glutathione S-transferase: 101910816, 101910995, 101911165, GSTO1 (101914992), GSTT4 (101915669), GSTT2B (101915835), MGST2 (101916035), MGST1 (101916522), 101919606, MGST3 (101923657); prostaglandin-H2 D-isomerase / glutathione transferase: HPGDS (101913476); glutathione S-transferase kappa 1: GSTK1 (101921280); glutathione transferase: LANCL1 (101925032).
R-S-Glutathione <=> R-S-Cysteinylglycine. R-S-Glutathione + H2O <=> R-S-Cysteinylglycine + L-Glutamate (R03916, EC 2.3.2.2). Catalysed by gamma-glutamyltranspeptidase / glutathione hydrolase: GGT7; gamma-glutamyltranspeptidase / glutathione hydrolase / leukotriene-C4 hydrolase: GGT1, GGT5.
R-S-Cysteinylglycine <=> S-Substituted L-cysteine. R-S-Cysteinylglycine + H2O <=> S-Substituted L-cysteine + Glycine (R04951, EC 3.4.11.1, 3.4.11.2). Catalysed by aminopeptidase N: ANPEP; cytosol aminopeptidase: LAP3.
S-Substituted L-cysteine <=> S-Substituted N-acetyl-L-cysteine. Acetyl-CoA + S-Substituted L-cysteine <=> CoA + S-Substituted N-acetyl-L-cysteine (R04950, EC 2.3.1.80). Catalysed by N-acetyltransferase 8: 101923652, 101923830.
Glutathione disulfide <=> Glutathione. 2 Glutathione + NADP+ <=> Glutathione disulfide + NADPH + H+ (R00115, EC 1.8.1.7). Catalysed by glutathione reductase (NADPH): GSR (101920670).
Glutathione <=> 5-Oxoproline + Cys-Gly. Glutathione <=> Cys-Gly + 5-Oxoproline (R11861, EC 4.3.2.7). Catalysed by glutathione-specific gamma-glutamylcyclotransferase: CHAC2 (101917740), CHAC1 (101924034).
Glutathione disulfide <=> Glutathione. Hydrogen peroxide + 2 Glutathione <=> Glutathione disulfide + 2 H2O (R00274, EC 1.11.1.9). Catalysed by glutathione peroxidase: GPX2 (101911072), GPX1 (101911732), GPX8 (101912061), GPX3 (101912547), GPX7 (101914149).
Glutathione disulfide <=> Glutathione. Insulin + 2 Glutathione <=> Reduced insulin + Glutathione disulfide (R02824, EC 1.8.4.2). Catalysed by protein-disulfide reductase (glutathione): TXNDC12 (101917720).
Glutathione disulfide <=> Glutathione. Lipid hydroperoxide + 2 Glutathione <=> Lipid + Glutathione disulfide + 2 H2O (R03167, EC 1.11.1.12). Catalysed by phospholipid-hydroperoxide glutathione peroxidase: GPX4 (101916317).
Glutathione disulfide <=> Glutathione. Protein dithiol + Glutathione disulfide <=> Protein disulfide + 2 Glutathione (R03915, EC 1.8.4.2). Catalysed by protein-disulfide reductase (glutathione): TXNDC12.
Glutathione disulfide <=> Glutathione. 2 Glutathione + ROOH <=> Glutathione disulfide + H2O + ROH (R12578, EC 1.11.1.27). Catalysed by peroxiredoxin 6: PRDX6.
Lc4Cer <=> 3'-isoLM1. CMP-N-acetylneuraminate + Lc4Cer <=> CMP + 3'-isoLM1 (R06153, EC 2.4.3.6). Catalysed by N-acetyllactosaminide alpha-2,3-sialyltransferase (sialyltransferase 6): ST3GAL3 (101917466); beta-galactoside alpha-2,3-sialyltransferase (sialyltransferase 4C): ST3GAL4 (101910376).
3'-isoLM1 <=> Fuc-3'-isoLM1. GDP-L-fucose + 3'-isoLM1 <=> GDP + Fuc-3'-isoLM1 (R06165, EC 2.4.1.65). Catalysed by galactoside 3(4)-fucosyltransferase 3: FUT3 (101918531).
IV2Fuc-Lc4Cer <=> IV2Fuc,III4Fuc-Lc4Cer. GDP-L-fucose + IV2Fuc-Lc4Cer <=> GDP + IV2Fuc,III4Fuc-Lc4Cer (R06163, EC 2.4.1.65). Catalysed by galactoside 3(4)-fucosyltransferase 3: FUT3.
Type IB glycolipid <=> BLeb glycolipid. GDP-L-fucose + Type IB glycolipid <=> GDP + BLeb glycolipid (R06164, EC 2.4.1.65). Catalysed by galactoside 3(4)-fucosyltransferase 3: FUT3.
Paragloboside <=> nLc5Cer. UDP-N-acetyl-D-glucosamine + Paragloboside <=> UDP + nLc5Cer (R05975, EC 2.4.1.149). Catalysed by N-acetyllactosaminide beta-1,3-N-acetylglucosaminyltransferase: B3GNT2 (101910333); beta-1,3-N-acetylglucosaminyltransferase 3: B3GNT3 (106112886); beta-1,3-N-acetylglucosaminyltransferase 4: B3GNT4 (101917583).
nLc5Cer <=> nLc6Cer. UDP-D-galactose + nLc5Cer <=> UDP + nLc6Cer (R06033, EC 2.4.1.-). Catalysed by beta-1,4-galactosyltransferase 1: B4GALT1; beta-1,4-galactosyltransferase 3: B4GALT3, 101915824; beta-1,4-galactosyltransferase 4: B4GALT4.
nLc6Cer <=> (Gal)3 (Glc)1 (GlcNAc)3 (Cer)1. UDP-N-acetyl-D-glucosamine + nLc6Cer <=> UDP + G00077 (R06189, EC 2.4.1.150). Catalysed by N-acetyllactosaminide beta-1,6-N-acetylglucosaminyltransferase: GCNT2 (101918293).
Type II B antigen <=> III3,IV2Fuca,IV3Gala-nLc4-Cer. Type II B antigen + GDP-L-fucose <=> III3,IV2Fuca,IV3Gala-nLc4-Cer + GDP (R13174, EC 2.4.1.65). Catalysed by galactoside 3(4)-fucosyltransferase 3: FUT3.
IV2Fuc-nLc4Cer <=> III3,IV2Fuc-nLc4Cer. GDP-L-fucose + IV2Fuc-nLc4Cer <=> GDP + III3,IV2Fuc-nLc4Cer (R06095, EC 2.4.1.152, 2.4.1.65, 2.4.1.-). Catalysed by galactoside 3(4)-fucosyltransferase 3: FUT3; 4-galactosyl-N-acetylglucosaminide 3-alpha-L-fucosyltransferase: FUT9 (101916872); galactoside alpha-1,3-fucosyltransferase 4: FUT4 (101912081).
Paragloboside <=> III3Fuc-nLc4Cer. GDP-L-fucose + Paragloboside <=> GDP + III3Fuc-nLc4Cer (R06025, EC 2.4.1.152, 2.4.1.65, 2.4.1.-). Catalysed by galactoside 3(4)-fucosyltransferase 3: FUT3; 4-galactosyl-N-acetylglucosaminide 3-alpha-L-fucosyltransferase: FUT9; galactoside alpha-1,3-fucosyltransferase 4: FUT4.
Paragloboside <=> IV4Gala-nLc4-Cer. UDP-D-galactose + Paragloboside <=> UDP + IV4Gala-nLc4-Cer (R11375, EC 2.4.1.228). Catalysed by lactosylceramide 4-alpha-galactosyltransferase: A4GALT, 101921402.
Paragloboside <=> PX2. UDP-N-acetyl-D-galactosamine + Paragloboside <=> UDP + PX2 (R11378, EC 2.4.1.79). Catalysed by galactosylgalactosylglucosylceramide beta-D-acetylgalactosaminyltransferase: B3GALNT1.
Peptide <=> L-Proline. Peptide + H2O <=> L-Proline + Peptide (R00135, EC 3.4.11.5). Catalysed by cytosol aminopeptidase: LAP3.
Pyridoxal <=> Pyridoxal phosphate. Pyridoxal phosphate + H2O <=> Pyridoxal + Orthophosphate (R00173, EC 3.1.3.74). Catalysed by pyridoxal phosphatase: PDXP.
P1,P3-Bis(5'-adenosyl) triphosphate <=> ADP. P1,P3-Bis(5'-adenosyl) triphosphate + H2O <=> ADP + AMP (R00187, EC 3.6.1.29). Catalysed by bis(5'-adenosyl)-triphosphatase: FHIT (101910385); ectonucleotide pyrophosphatase/phosphodiesterase family member 4: ENPP4 (101916372).
4-Hydroxy-2-oxoglutarate <=> Glyoxylate. 4-Hydroxy-2-oxoglutarate <=> Pyruvate + Glyoxylate (R00470, EC 4.1.3.16). Catalysed by 4-hydroxy-2-oxoglutarate aldolase: HOGA1.
L-Asparagine <=> L-Aspartate. L-Asparagine + H2O <=> L-Aspartate + Ammonia (R00485, EC 3.5.1.1). Catalysed by L-asparaginase / beta-aspartyl-peptidase: ASRGL1 (101921691).
L-Asparagine <=> L-Aspartate. ATP + L-Aspartate + L-Glutamine + H2O <=> AMP + Diphosphate + L-Asparagine + L-Glutamate (R00578, EC 6.3.5.4). Catalysed by asparagine synthase (glutamine-hydrolysing): ASNS (101923620).
ITP <=> IDP. ITP + H2O <=> IDP + Orthophosphate (R00719, EC 3.6.1.5). Catalysed by apyrase: ENTPD3, ENTPD1, ENTPD8, 101918258.
IDP <=> IMP. IDP + H2O <=> IMP + Orthophosphate (R00961, EC 3.6.1.5, 3.6.1.6). Catalysed by apyrase: ENTPD3, ENTPD1, ENTPD8, 101918258; ectonucleoside triphosphate diphosphohydrolase 5/6: ENTPD5, ENTPD6; soluble calcium-activated nucleotidase 1: CANT1; ectonucleoside triphosphate diphosphohydrolase 4: ENTPD4.
ITP <=> IMP. ITP + H2O <=> IMP + Diphosphate (R00720, EC 3.6.1.66). Catalysed by XTP/dITP diphosphohydrolase: ITPA.
ITP <=> IDP. ATP + IDP <=> ADP + ITP (R00722, EC 2.7.4.6). Catalysed by nucleoside-diphosphate kinase: NME7, 101919052, NME3, NME4, 101923796, NME6; adenylate/nucleoside-diphosphate kinase: AK9.
Ethanol <=> Acetaldehyde. Ethanol + NADP+ <=> Acetaldehyde + NADPH + H+ (R00746, EC 1.1.1.2). Catalysed by alcohol dehydrogenase (NADP+): AKR1A1.
Ethanol <=> Acetaldehyde. Ethanol + NAD+ <=> Acetaldehyde + NADH + H+ (R00754, EC 1.1.1.1). Catalysed by S-(hydroxymethyl)glutathione dehydrogenase / alcohol dehydrogenase: ADH5; alcohol dehydrogenase 1/7: 101914499.
D-Sorbitol <=> D-Fructose. D-Sorbitol + NAD+ <=> D-Fructose + NADH + H+ (R00875, EC 1.1.1.14). Catalysed by L-iditol 2-dehydrogenase: SORD.
beta-Alanyl-L-arginine <=> beta-Alanine. ATP + L-Arginine + beta-Alanine <=> ADP + Orthophosphate + beta-Alanyl-L-arginine (R00912, EC 6.3.2.11). Catalysed by carnosine synthase: CARNS1.
P1,P4-Bis(5'-uridyl) tetraphosphate <=> UTP. P1,P4-Bis(5'-uridyl) tetraphosphate + H2O <=> UTP + UMP (R00969, EC 3.6.1.17). Catalysed by bis(5'-nucleosidyl)-tetraphosphatase: NUDT2.
Dolichyl phosphate D-mannose <=> GDP-mannose + Dolichyl phosphate. GDP-mannose + Dolichyl phosphate <=> GDP + Dolichyl phosphate D-mannose (R01009, EC 2.4.1.83). Catalysed by dolichol-phosphate mannosyltransferase: DPM1 (101918508); dolichol phosphate-mannose biosynthesis regulatory protein: DPM2.
D-Ribose <=> D-Ribose 5-phosphate. ATP + D-Ribose <=> ADP + D-Ribose 5-phosphate (R01051, EC 2.7.1.15). Catalysed by ribokinase: RBKS (101915628).
ADP-ribose <=> D-Ribose 5-phosphate. ADP-ribose + H2O <=> AMP + D-Ribose 5-phosphate (R01054, EC 3.6.1.13, 3.6.1.53). Catalysed by manganese-dependent ADP-ribose/CDP-alcohol diphosphatase: ADPRM (101917811); ADP-ribose diphosphatase / 8-oxo-dGDP phosphatase / ADP-D-ribose pyrophosphorylase: NUDT5 (101911346); ADP-ribose diphosphatase: NUDT9 (101916625).
Histamine <=> L-Histidine. L-Histidine <=> Histamine + CO2 (R01167, EC 4.1.1.22). Catalysed by histidine decarboxylase: HDC (101923835).
P1,P4-Bis(5'-guanosyl) tetraphosphate <=> GTP. P1,P4-Bis(5'-guanosyl) tetraphosphate + H2O <=> GTP + GMP (R01232, EC 3.6.1.17). Catalysed by bis(5'-nucleosidyl)-tetraphosphatase: NUDT2.
2-Oxosuccinamate <=> Oxaloacetate. 2-Oxosuccinamate + H2O <=> Oxaloacetate + Ammonia (R00348, EC 3.5.1.3). Catalysed by omega-amidase: NIT2.
Acyl-[acyl-carrier protein] <=> trans-2,3-Dehydroacyl-[acyl-carrier protein]. Acyl-[acyl-carrier protein] + NADP+ <=> trans-2,3-Dehydroacyl-[acyl-carrier protein] + NADPH + H+ (R01404, EC 1.3.1.-). Catalysed by fatty acid synthase, animal type: FASN; mitochondrial enoyl-[acyl-carrier protein] reductase / trans-2-enoyl-CoA reductase: MECR.
D-Xylose <=> Xylitol. Xylitol + NADP+ <=> D-Xylose + NADPH + H+ (R01431, EC 1.1.1.21). Catalysed by aldehyde reductase: 101917917, 101918099, 101918278.
Cob(I)alamin <=> Cobamide coenzyme. ATP + Cob(I)alamin <=> Triphosphate + Cobamide coenzyme (R01492, EC 2.5.1.17). Catalysed by cob(I)alamin adenosyltransferase: MMAB.
Deoxycytidine <=> dCMP. dCMP + H2O <=> Deoxycytidine + Orthophosphate (R01664, EC 3.1.3.5, 3.1.3.89). Catalysed by 5'-nucleotidase: NT5C2, NT5C, NT5M, 101917341, NT5DC4, NT5C1A; 5'-deoxynucleotidase: HDDC2; 5'-nucleotidase: NT5E.
Deoxycytidine <=> dCMP. ATP + Deoxycytidine <=> ADP + dCMP (R01666, EC 2.7.1.74). Catalysed by deoxycitidine/deoxyadenosine/deoxyguanosine kinase: DCK, 101920025.
Butanoic acid <=> Butanoyl-CoA. ATP + Butanoic acid + CoA <=> AMP + Diphosphate + Butanoyl-CoA (R01176, EC 6.2.1.2). Catalysed by medium-chain acyl-CoA synthetase: 101910320, ACSM3 (101910669), 101918246, 101918428.
Pyridoxal <=> 4-Pyridoxate. Pyridoxal + Oxygen + H2O <=> 4-Pyridoxate + Hydrogen peroxide (R01709, EC 1.2.3.1). Catalysed by aldehyde oxidase: AOX1.
Pyridoxal <=> Pyridoxamine. Pyridoxamine + H2O + Oxygen <=> Pyridoxal + Ammonia + Hydrogen peroxide (R01710, EC 1.4.3.5). Catalysed by pyridoxamine 5'-phosphate oxidase: PNPO.
Pyridoxal <=> Pyridoxine. Pyridoxine + Oxygen <=> Pyridoxal + Hydrogen peroxide (R01711, EC 1.4.3.5). Catalysed by pyridoxamine 5'-phosphate oxidase: PNPO.
D-Sorbitol <=> alpha-D-Glucose. D-Sorbitol + NADP+ <=> alpha-D-Glucose + NADPH + H+ (R01787, EC 1.1.1.21). Catalysed by aldehyde reductase: 101917917, 101918099, 101918278.
Sedoheptulose <=> Sedoheptulose 7-phosphate. ATP + Sedoheptulose <=> ADP + Sedoheptulose 7-phosphate (R01844, EC 2.7.1.14). Catalysed by sedoheptulokinase: SHPK (101911590).
D-Glucosamine <=> D-Glucosamine 6-phosphate. ATP + D-Glucosamine <=> ADP + D-Glucosamine 6-phosphate (R01961, EC 2.7.1.1). Catalysed by hexokinase: HK3, HK1, HKDC1, HK2.
Histamine <=> Imidazole-4-acetaldehyde. Histamine + Oxygen + H2O <=> Imidazole-4-acetaldehyde + Ammonia + Hydrogen peroxide (R02150, EC 1.4.3.22). Catalysed by diamine oxidase: AOC1.
Imidazole-4-acetaldehyde <=> Imidazole-4-acetate. Imidazole-4-acetaldehyde + NAD+ + H2O <=> Imidazole-4-acetate + NADH + H+ (R04065, EC 1.2.1.3). Catalysed by aldehyde dehydrogenase (NAD+): ALDH2; aldehyde dehydrogenase family 9 member A1: ALDH9A1; aldehyde dehydrogenase family 7 member A1: ALDH7A1.
Histamine <=> N-Methylhistamine. S-Adenosyl-L-methionine + Histamine <=> S-Adenosyl-L-homocysteine + N-Methylhistamine (R02155, EC 2.1.1.8). Catalysed by histamine N-methyltransferase: HNMT (101917359).
N-Methylhistamine <=> Methylimidazole acetaldehyde. N-Methylhistamine + H2O + Oxygen <=> Methylimidazole acetaldehyde + Ammonia + Hydrogen peroxide (R04674, EC 1.4.3.22, 1.4.3.4). Catalysed by monoamine oxidase: MAOB, MAOA; diamine oxidase: AOC1.
Methylimidazole acetaldehyde <=> Methylimidazoleacetic acid. Methylimidazole acetaldehyde + NAD+ + H2O <=> Methylimidazoleacetic acid + NADH + H+ (R04996, EC 1.2.1.5). Catalysed by aldehyde dehydrogenase (NAD(P)+): ALDH3B1, 101920028.

Name of this pathway: Metabolic pathways - Falco peregrinus (peregrine falcon)
KEGG pathway fpg01100
